Microcystis_aeruginosa_TAIHU98_net_KBase_model (jackmeersman/ComputationalBiologyResearch): Pentose phosphate pathway
Organism: Microcystis aeruginosa TAIHU98
11 reactions and 13 genes.
The model file names no subsystems; reactions are grouped by the subsystem or pathway that their identifiers have in BiGG, VMH, KEGG or MetaCyc, so a group may be only a fragment of its pathway.

1. 2 deoxy D ribose 5 phosphate acetaldehyde lyase D glyceraldehyde 3 phosphate forming (rxn00784_c0), EC 4.1.2.4
   deoxyribose-5-phosphate <=> Acetaldehyde + Glyceraldehyde3-phosphate  (cytosol_0)
   Genes: kb|g.24499.CDS.1897

2. sedoheptulose 7 phosphate D glyceraldehyde 3 phosphate glyceronetransferase (rxn01333_c0), EC 2.2.1.2
   Glyceraldehyde3-phosphate + Sedoheptulose7-phosphate <=> D-fructose-6-phosphate + D-Erythrose4-phosphate  (cytosol_0)
   Genes: kb|g.24499.CDS.4958

3. Sedoheptulose 7 phosphate D glyceraldehyde 3 phosphate glycolaldehyde transferase (rxn01200_c0), EC 2.2.1.1
   Glyceraldehyde3-phosphate + Sedoheptulose7-phosphate <=> ribose-5-phosphate + D-Xylulose5-phosphate  (cytosol_0)
   Genes: kb|g.24499.CDS.2792 or kb|g.24499.CDS.2490

4. D ribose 5 phosphate aldose ketose isomerase (rxn00777_c0), EC 5.3.1.6
   ribose-5-phosphate <=> D-Ribulose5-phosphate  (cytosol_0)
   Genes: kb|g.24499.CDS.4220

5. D-Ribulose-5-phosphate 3-epimerase (rxn01116_c0), EC 5.1.3.1
   D-Ribulose5-phosphate <=> D-Xylulose5-phosphate  (cytosol_0)
   Genes: ((kb|g.24499.CDS.4522)) or ((kb|g.24499.CDS.1239))

6. D Xylulose 5 phosphate D glyceraldehyde 3 phosphate lyase adding phosphate acetyl phosphate forming (rxn01187_c0), EC 4.1.2.22, 4.1.2.9
   Phosphate + D-Xylulose5-phosphate => H2O + Glyceraldehyde3-phosphate + Acetylphosphate  (cytosol_0)
   Genes: kb|g.24499.CDS.5229

7. ATP D ribose 5 phosphate diphosphotransferase (rxn00770_c0), EC 2.7.6.1
   ATP + ribose-5-phosphate <=> AMP + H+ + PRPP  (cytosol_0)
   Genes: kb|g.24499.CDS.1478

8. D-Ribose 1,5-phosphomutase (rxn00778_c0), EC 5.4.2.2, 5.4.2.7
   Ribose 1-phosphate <=> ribose-5-phosphate  (cytosol_0)
   Genes: kb|g.24499.CDS.3252

9. beta-D-Glucose-6-phosphate:NADP+ 1-oxoreductase (rxn01975_c0), EC 1.1.1.49
   NADP + beta-D-Glucose 6-phosphate <=> NADPH + H+ + 6-phospho-D-glucono-1-5-lactone  (cytosol_0)
   Genes: kb|g.24499.CDS.2337

10. 6-Phospho-D-glucono-1,5-lactone lactonohydrolase (rxn01476_c0), EC 3.1.1.31
   H2O + 6-phospho-D-glucono-1-5-lactone => H+ + 6-Phospho-D-gluconate  (cytosol_0)
   Genes: kb|g.24499.CDS.633

11. 6-Phospho-D-gluconate:NADP+ 2-oxidoreductase (decarboxylating) (rxn01115_c0), EC 1.1.1.351, 1.1.1.44
   NADP + 6-Phospho-D-gluconate => NADPH + CO2 + D-Ribulose5-phosphate  (cytosol_0)
   Genes: kb|g.24499.CDS.4240